molybdenum cofactor biosynthesis in an organism or community that the file does not name
Subsystem of bin50.mdl (vicru93/Community-scale-metabolic-modelling-in-AD), a genome-scale metabolic model of an organism or community that the file does not name. It holds 4 reactions and 11 genes.
The model file names no subsystems; reactions are grouped by the subsystem or pathway that their identifiers have in BiGG, VMH, KEGG or MetaCyc, so a group may be only a fragment of its pathway.

1. ATP phosphohydrolase (molybdate-importing) (rxn05619_c0), EC 3.6.3.29
   H2O [cytosol] + ATP [cytosol] + Molybdate [extracellular space] → ADP [cytosol] + Phosphate [cytosol] + H+ [cytosol] + Molybdate [cytosol]
   Genes: bin50.fa_assembly.RAST.CDS.1834_mRNA and bin50.fa_assembly.RAST.CDS.1834

2. adenylyl-molybdopterin:molybdate molybdate transferase (AMP-forming) (rxn16583_c0), EC 2.10.1.1
   H+ + Molybdate + 5'-O-{[({[(5aR,8R,9aR)-2-amino-4-oxo-6-sulfanyl-7-sulfido-3,5,5a,8,9a,10-hexahydro-4H-pyrano[3,2-g]pteridin-8-yl]methoxy}phosphinato)oxy]phosphinato}adenosine → H2O + AMP + Mo-molybdopterin  (cytosol)
   Genes: bin50.fa_assembly.RAST.CDS.939 and bin50.fa_assembly.RAST.CDS.939_mRNA and bin50.fa_assembly.RAST.CDS.39 and bin50.fa_assembly.RAST.CDS.40 and bin50.fa_assembly.RAST.CDS.39_mRNA
   Rhea 35050, 35048; KEGG R09735; MetaNetX MNXR139727

3. [c0] (rxn45996_c0), EC 4.6.1.17
   H2O + (8S)-3',8-cyclo-7,8-dihydroguanosine 5'-triphosphate ⇌ PPi + 8-amino-2,12,12-trihydroxy-4,4a,5a,6,9,10,11,11a,12,12a-decahydro-[1,3,2]dioxaphosphinino[4',5':5,6]pyrano[3,2-g]pteridine 2-oxide  (cytosol)
   Genes: bin50.fa_assembly.RAST.CDS.42_mRNA and bin50.fa_assembly.RAST.CDS.42
   Rhea 49581; MetaNetX MNXR121181

4. ATP:molybdopterin adenylyltransferase (rxn16574_c0), EC 2.7.7.75
   ATP + Molybdopterin ⇌ PPi + 5'-O-{[({[(5aR,8R,9aR)-2-amino-4-oxo-6-sulfanyl-7-sulfido-3,5,5a,8,9a,10-hexahydro-4H-pyrano[3,2-g]pteridin-8-yl]methoxy}phosphinato)oxy]phosphinato}adenosine  (cytosol)
   Genes: bin50.fa_assembly.RAST.CDS.43 and bin50.fa_assembly.RAST.CDS.43_mRNA
   Rhea 31332; KEGG R09726; MetaNetX MNXR101730

Genes: bin50.fa_assembly.RAST.CDS.1834_mRNA, bin50.fa_assembly.RAST.CDS.1834, bin50.fa_assembly.RAST.CDS.42_mRNA, bin50.fa_assembly.RAST.CDS.42, bin50.fa_assembly.RAST.CDS.939, bin50.fa_assembly.RAST.CDS.939_mRNA, bin50.fa_assembly.RAST.CDS.39, bin50.fa_assembly.RAST.CDS.40, bin50.fa_assembly.RAST.CDS.39_mRNA, bin50.fa_assembly.RAST.CDS.43, bin50.fa_assembly.RAST.CDS.43_mRNA